One subsystem of HCT_116_Zielinski_2017_core (PhysiCelldFBA/dfba_sbml_models), a genome-scale metabolic model of Homo sapiens: 4 reactions and 5 genes.
The model file names no subsystems; reactions are grouped by the subsystem or pathway that their identifiers have in BiGG, VMH, KEGG or MetaCyc, so a group may be only a fragment of its pathway.

reaction | equation | compartment | EC | gene rule | PMID
glycine C-acetyltransferase | Acetyl-CoA + Glycine <=> L-2-Amino-3-oxobutanoate + Coenzyme A | mitochondrion | 2.3.1.29, 2.3.1.37 | GCAT | -
glycine-cleavage complex (lipoylprotein), mitochondrial | Glycine + H+ + Lipoylprotein <=> S-Aminomethyldihydrolipoylprotein + CO2 | mitochondrion | 1.4.4.2 | AMT and DLD and GCSH and GLDC | -
glycine-cleavage complex (lipoylprotein) irreversible, mitochondrial | S-Aminomethyldihydrolipoylprotein + 5,6,7,8-Tetrahydrofolate => Dihydrolipolprotein + 5,10-Methylenetetrahydrofolate + Ammonium | mitochondrion | 2.1.2.10 | AMT and DLD and GCSH and GLDC | -
glycine-cleavage complex (lipoylprotein), mitochondrial | Dihydrolipolprotein + Nicotinamide adenine dinucleotide <=> H+ + Lipoylprotein + Nicotinamide adenine dinucleotide - reduced | mitochondrion | 1.8.1.4 | AMT and DLD and GCSH and GLDC | -

Genes: AMT, DLD, GCSH, GLDC, GCAT

Subsystem: Glycine, serine and threonine metabolism